Model Exported from COBRA Toolbox (emilpaulitz/PCM): Water-water cycle
Organism: an organism or community that the file does not name
3 reactions and 43 genes.

- 2 H2O, water [chloroplast] + 4 H+, proton [chloroplast] + 4 Photon [chloroplast] + 2 Plastoquinone-9 [chloroplast] => O2, oxygen [chloroplast] + 2 Plastoquinol-9 [chloroplast] + 4 H+, proton [thylakoidLumen]. photosystem II (EC 1.10.3.9), encoded by (lcl_NC_042505.1_prot_YP_009646806.1_21 and AtCg00070 and lcl_NC_042505.1_prot_YP_009646803.1_18 and lcl_NC_042505.1_prot_YP_009646789.1_4 and lcl_NC_042505.1_prot_YP_009646808.1_23 and lcl_NC_042505.1_prot_YP_009646809.1_24 and lcl_NC_042505.1_prot_YP_009646810.1_25 and lcl_NC_042505.1_prot_YP_009646827.1_42 and lcl_NC_042505.1_prot_YP_009646828.1_43 and lcl_NC_042505.1_prot_YP_009646829.1_44 and lcl_NC_042505.1_prot_YP_009646830.1_45 and lcl_NC_042505.1_prot_YP_009646838.1_53 and lcl_NC_042505.1_prot_YP_009646839.1_54 and lcl_NC_042505.1_prot_YP_009646840.1_55 and AtCg00710 and At1g06680 and At1g44575 and At1g67740 and At1g79040 and At2g06520 and At2g30570 and At3g21055 and At3g50820 and At4g05180) or (lcl_NC_042505.1_prot_YP_009646806.1_21 and AtCg00070 and lcl_NC_042505.1_prot_YP_009646803.1_18 and lcl_NC_042505.1_prot_YP_009646789.1_4 and lcl_NC_042505.1_prot_YP_009646808.1_23 and lcl_NC_042505.1_prot_YP_009646809.1_24 and lcl_NC_042505.1_prot_YP_009646810.1_25 and lcl_NC_042505.1_prot_YP_009646827.1_42 and lcl_NC_042505.1_prot_YP_009646828.1_43 and lcl_NC_042505.1_prot_YP_009646829.1_44 and lcl_NC_042505.1_prot_YP_009646830.1_45 and lcl_NC_042505.1_prot_YP_009646838.1_53 and lcl_NC_042505.1_prot_YP_009646839.1_54 and lcl_NC_042505.1_prot_YP_009646840.1_55 and AtCg00710 and At1g06680 and At1g44575 and At1g67740 and At1g79040 and At2g06520 and At2g30570 and At3g21055 and At3g50820 and At4g21280) or (lcl_NC_042505.1_prot_YP_009646806.1_21 and AtCg00070 and lcl_NC_042505.1_prot_YP_009646803.1_18 and lcl_NC_042505.1_prot_YP_009646789.1_4 and lcl_NC_042505.1_prot_YP_009646808.1_23 and lcl_NC_042505.1_prot_YP_009646809.1_24 and lcl_NC_042505.1_prot_YP_009646810.1_25 and lcl_NC_042505.1_prot_YP_009646827.1_42 and lcl_NC_042505.1_prot_YP_009646828.1_43 and lcl_NC_042505.1_prot_YP_009646829.1_44 and lcl_NC_042505.1_prot_YP_009646830.1_45 and lcl_NC_042505.1_prot_YP_009646838.1_53 and lcl_NC_042505.1_prot_YP_009646839.1_54 and lcl_NC_042505.1_prot_YP_009646840.1_55 and AtCg00710 and At1g06680 and At1g44575 and At1g67740 and At1g79040 and At2g06520 and At2g30570 and At3g21055 and At4g05180 and At5g66570) or (lcl_NC_042505.1_prot_YP_009646806.1_21 and AtCg00070 and lcl_NC_042505.1_prot_YP_009646803.1_18 and lcl_NC_042505.1_prot_YP_009646789.1_4 and lcl_NC_042505.1_prot_YP_009646808.1_23 and lcl_NC_042505.1_prot_YP_009646809.1_24 and lcl_NC_042505.1_prot_YP_009646810.1_25 and lcl_NC_042505.1_prot_YP_009646827.1_42 and lcl_NC_042505.1_prot_YP_009646828.1_43 and lcl_NC_042505.1_prot_YP_009646829.1_44 and lcl_NC_042505.1_prot_YP_009646830.1_45 and lcl_NC_042505.1_prot_YP_009646838.1_53 and lcl_NC_042505.1_prot_YP_009646839.1_54 and lcl_NC_042505.1_prot_YP_009646840.1_55 and AtCg00710 and At1g06680 and At1g44575 and At1g67740 and At1g79040 and At2g06520 and At2g30570 and At3g21055 and At4g21280 and At5g66570).
- O2, oxygen + Reduced ferredoxin => Oxidized ferredoxin + Superoxide in the chloroplast. Mehler reaction, oxygen reduction from PSI (EC 1.97.1.12), encoded by (lcl_NC_042505.1_prot_YP_009646812.1_27 and lcl_NC_042505.1_prot_YP_009646813.1_28 and AtCg00510 and lcl_NC_042505.1_prot_YP_009646833.1_48 and lcl_NC_042505.1_prot_YP_009646861.1_76 and lcl_LVLJ01000840.1_prot_OAE32371.1_8599 and At1g08380 and At1g30380 and At1g31330 and At1g52230 and At1g55670 and At2g20260 and At2g46820 and At4g12800 and At5g64040) or (lcl_NC_042505.1_prot_YP_009646812.1_27 and lcl_NC_042505.1_prot_YP_009646813.1_28 and AtCg00510 and lcl_NC_042505.1_prot_YP_009646833.1_48 and lcl_NC_042505.1_prot_YP_009646861.1_76 and lcl_LVLJ01000840.1_prot_OAE32371.1_8599 and At1g08380 and At1g30380 and At1g31330 and At1g55670 and At2g20260 and At2g46820 and At3g16140 and At4g12800 and At5g64040) or (lcl_NC_042505.1_prot_YP_009646812.1_27 and lcl_NC_042505.1_prot_YP_009646813.1_28 and AtCg00510 and lcl_NC_042505.1_prot_YP_009646833.1_48 and lcl_NC_042505.1_prot_YP_009646861.1_76 and lcl_LVLJ01000840.1_prot_OAE32371.1_8599 and At1g08380 and At1g30380 and At1g31330 and At1g52230 and At1g55670 and At2g46820 and At4g12800 and At4g28750 and At5g64040) or (lcl_NC_042505.1_prot_YP_009646812.1_27 and lcl_NC_042505.1_prot_YP_009646813.1_28 and AtCg00510 and lcl_NC_042505.1_prot_YP_009646833.1_48 and lcl_NC_042505.1_prot_YP_009646861.1_76 and At1g08380 and At1g30380 and At1g31330 and At1g52230 and At1g55670 and At2g20260 and At2g46820 and lcl_LVLJ01000840.1_prot_OAE32371.1_8599 and At4g12800 and At5g64040) or (lcl_NC_042505.1_prot_YP_009646812.1_27 and lcl_NC_042505.1_prot_YP_009646813.1_28 and AtCg00510 and lcl_NC_042505.1_prot_YP_009646833.1_48 and lcl_NC_042505.1_prot_YP_009646861.1_76 and lcl_LVLJ01000840.1_prot_OAE32371.1_8599 and At1g08380 and At1g30380 and At1g31330 and At1g55670 and At2g46820 and At3g16140 and At4g12800 and At4g28750 and At5g64040) or (lcl_NC_042505.1_prot_YP_009646812.1_27 and lcl_NC_042505.1_prot_YP_009646813.1_28 and AtCg00510 and lcl_NC_042505.1_prot_YP_009646833.1_48 and lcl_NC_042505.1_prot_YP_009646861.1_76 and At1g08380 and At1g30380 and At1g31330 and At1g55670 and At2g20260 and At2g46820 and At3g16140 and lcl_LVLJ01000840.1_prot_OAE32371.1_8599 and At4g12800 and At5g64040) or (lcl_NC_042505.1_prot_YP_009646812.1_27 and lcl_NC_042505.1_prot_YP_009646813.1_28 and AtCg00510 and lcl_NC_042505.1_prot_YP_009646833.1_48 and lcl_NC_042505.1_prot_YP_009646861.1_76 and At1g08380 and At1g30380 and At1g31330 and At1g52230 and At1g55670 and At2g46820 and lcl_LVLJ01000840.1_prot_OAE32371.1_8599 and At4g12800 and At4g28750 and At5g64040) or (lcl_NC_042505.1_prot_YP_009646812.1_27 and lcl_NC_042505.1_prot_YP_009646813.1_28 and AtCg00510 and lcl_NC_042505.1_prot_YP_009646833.1_48 and lcl_NC_042505.1_prot_YP_009646861.1_76 and At1g08380 and At1g30380 and At1g31330 and At1g55670 and At2g46820 and At3g16140 and lcl_LVLJ01000840.1_prot_OAE32371.1_8599 and At4g12800 and At4g28750 and At5g64040).
- Oxidized ferredoxin + Photon + Reduced plastocyanin => Reduced ferredoxin + Oxidized plastocyanin in the chloroplast. photosystem I (EC 1.97.1.12), encoded by (lcl_NC_042505.1_prot_YP_009646812.1_27 and lcl_NC_042505.1_prot_YP_009646813.1_28 and AtCg00510 and lcl_NC_042505.1_prot_YP_009646833.1_48 and lcl_NC_042505.1_prot_YP_009646861.1_76 and lcl_LVLJ01000840.1_prot_OAE32371.1_8599 and At1g08380 and At1g30380 and At1g31330 and At1g52230 and At1g55670 and At2g20260 and At2g46820 and At4g12800 and At5g64040) or (lcl_NC_042505.1_prot_YP_009646812.1_27 and lcl_NC_042505.1_prot_YP_009646813.1_28 and AtCg00510 and lcl_NC_042505.1_prot_YP_009646833.1_48 and lcl_NC_042505.1_prot_YP_009646861.1_76 and lcl_LVLJ01000840.1_prot_OAE32371.1_8599 and At1g08380 and At1g30380 and At1g31330 and At1g55670 and At2g20260 and At2g46820 and At3g16140 and At4g12800 and At5g64040) or (lcl_NC_042505.1_prot_YP_009646812.1_27 and lcl_NC_042505.1_prot_YP_009646813.1_28 and AtCg00510 and lcl_NC_042505.1_prot_YP_009646833.1_48 and lcl_NC_042505.1_prot_YP_009646861.1_76 and lcl_LVLJ01000840.1_prot_OAE32371.1_8599 and At1g08380 and At1g30380 and At1g31330 and At1g52230 and At1g55670 and At2g46820 and At4g12800 and At4g28750 and At5g64040) or (lcl_NC_042505.1_prot_YP_009646812.1_27 and lcl_NC_042505.1_prot_YP_009646813.1_28 and AtCg00510 and lcl_NC_042505.1_prot_YP_009646833.1_48 and lcl_NC_042505.1_prot_YP_009646861.1_76 and At1g08380 and At1g30380 and At1g31330 and At1g52230 and At1g55670 and At2g20260 and At2g46820 and lcl_LVLJ01000840.1_prot_OAE32371.1_8599 and At4g12800 and At5g64040) or (lcl_NC_042505.1_prot_YP_009646812.1_27 and lcl_NC_042505.1_prot_YP_009646813.1_28 and AtCg00510 and lcl_NC_042505.1_prot_YP_009646833.1_48 and lcl_NC_042505.1_prot_YP_009646861.1_76 and lcl_LVLJ01000840.1_prot_OAE32371.1_8599 and At1g08380 and At1g30380 and At1g31330 and At1g55670 and At2g46820 and At3g16140 and At4g12800 and At4g28750 and At5g64040) or (lcl_NC_042505.1_prot_YP_009646812.1_27 and lcl_NC_042505.1_prot_YP_009646813.1_28 and AtCg00510 and lcl_NC_042505.1_prot_YP_009646833.1_48 and lcl_NC_042505.1_prot_YP_009646861.1_76 and At1g08380 and At1g30380 and At1g31330 and At1g55670 and At2g20260 and At2g46820 and At3g16140 and lcl_LVLJ01000840.1_prot_OAE32371.1_8599 and At4g12800 and At5g64040) or (lcl_NC_042505.1_prot_YP_009646812.1_27 and lcl_NC_042505.1_prot_YP_009646813.1_28 and AtCg00510 and lcl_NC_042505.1_prot_YP_009646833.1_48 and lcl_NC_042505.1_prot_YP_009646861.1_76 and At1g08380 and At1g30380 and At1g31330 and At1g52230 and At1g55670 and At2g46820 and lcl_LVLJ01000840.1_prot_OAE32371.1_8599 and At4g12800 and At4g28750 and At5g64040) or (lcl_NC_042505.1_prot_YP_009646812.1_27 and lcl_NC_042505.1_prot_YP_009646813.1_28 and AtCg00510 and lcl_NC_042505.1_prot_YP_009646833.1_48 and lcl_NC_042505.1_prot_YP_009646861.1_76 and At1g08380 and At1g30380 and At1g31330 and At1g55670 and At2g46820 and At3g16140 and lcl_LVLJ01000840.1_prot_OAE32371.1_8599 and At4g12800 and At4g28750 and At5g64040).